Pathway: Starch and sucrose metabolism - Acinetobacter baumannii TYTH-1
KEGG pathway abh00500
Organism: Acinetobacter baumannii TYTH-1 (Prokaryotes > Bacteria > other Gammaproteobacteria > Acinetobacter)
The steps and any description are KEGG's general ones. This genome's genes are matched to them by orthology.
Class: Metabolism > Carbohydrate metabolism

Reactions
  D-Glucose 1-phosphate => UDP-glucose. UTP + D-Glucose 1-phosphate <=> Diphosphate + UDP-glucose (R00289, EC 2.7.7.9). Catalysed by UTP--glucose-1-phosphate uridylyltransferase: M3Q_298.
  D-Glucose 1-phosphate <=> D-Glucose 6-phosphate (R08639, EC 5.4.2.2). Catalysed by phosphomannomutase / phosphoglucomutase: M3Q_1083.
  D-Glucose 6-phosphate <=> D-Fructose 6-phosphate (R00771, EC 5.3.1.9). Catalysed by glucose-6-phosphate isomerase: M3Q_300.
  UDP-glucose + D-Glucose 6-phosphate => alpha,alpha'-Trehalose 6-phosphate. UDP-glucose + alpha-D-Glucose 6-phosphate <=> UDP + alpha,alpha'-Trehalose 6-phosphate (R02737, EC 2.4.1.15). Catalysed by trehalose 6-phosphate synthase: M3Q_1007.
  alpha,alpha'-Trehalose 6-phosphate => alpha,alpha-Trehalose. alpha,alpha'-Trehalose 6-phosphate + H2O <=> alpha,alpha-Trehalose + Orthophosphate (R02778, EC 3.1.3.12). Catalysed by trehalose 6-phosphate phosphatase: M3Q_1008.
